One subsystem of filtered-Reactions.tbl (DriesClose/Validation-PaRMMoSaHN), a genome-scale metabolic model of an organism or community that the file does not name: 21 reactions and 10 genes.

1. ATP:acetate phosphotransferase, EC 2.7.2.1
   ATP + Acetate ⇌ ADP + Acetylphosphate  (cytosol)
   Genes: KMAKEL_00475

2. 2-phospho-D-glycerate hydro-lyase (phosphoenolpyruvate-forming), EC 4.2.1.11
   2-Phospho-D-glycerate ⇌ H2O + Phosphoenolpyruvate  (cytosol)
   Genes: KMAKEL_01770 or KMAKEL_20325

3. ATP:pyruvate 2-O-phosphotransferase, EC 2.7.1.40
   H+ + ADP + Phosphoenolpyruvate → Pyruvate + ATP  (cytosol)
   Genes: KMAKEL_13510

4. (S)-Lactate:NAD+ oxidoreductase, EC 1.1.1.27
   NAD + L-Lactate ⇌ Pyruvate + H+ + NADH  (cytosol)
   Genes: KMAKEL_20560

5. GTP:pyruvate 2-O-phosphotransferase, EC 2.7.1.40
   H+ + Phosphoenolpyruvate + GDP → Pyruvate + GTP  (cytosol)
   Genes: KMAKEL_13510

6. CTP:pyruvate 2-O-phosphotransferase, EC 2.7.1.40
   H+ + Phosphoenolpyruvate + CDP → Pyruvate + CTP  (cytosol)
   Genes: KMAKEL_13510

7. UTP:pyruvate 2-O-phosphotransferase, EC 2.7.1.40
   H+ + UDP + Phosphoenolpyruvate → Pyruvate + UTP  (cytosol)
   Genes: KMAKEL_13510

8. ITP:pyruvate 2-O-phosphotransferase, EC 2.7.1.40
   H+ + Phosphoenolpyruvate + IDP → Pyruvate + ITP  (cytosol)
   Genes: KMAKEL_13510

9. dATP:pyruvate 2-O-phosphotransferase, EC 2.7.1.40
   H+ + Phosphoenolpyruvate + dADP → Pyruvate + dATP  (cytosol)
   Genes: KMAKEL_13510

10. dGTP:pyruvate 2-O-phosphotransferase, EC 2.7.1.40
   H+ + Phosphoenolpyruvate + dGDP → Pyruvate + dGTP  (cytosol)
   Genes: KMAKEL_13510

11. NTP:pyruvate O2-phosphotransferase, EC 2.7.1.40
   H+ + Phosphoenolpyruvate + NDP → Pyruvate + NTP  (cytosol)
   Genes: KMAKEL_13510

12. D-glucose-6-phosphate aldose-ketose-isomerase, EC 5.3.1.9
   D-glucose-6-phosphate ⇌ D-fructose-6-phosphate  (cytosol)
   Genes: KMAKEL_10555

13. sedoheptulose-7-phosphate:D-glyceraldehyde-3-phosphate glyceronetransferase, EC 2.2.1.2
   Glyceraldehyde3-phosphate + Sedoheptulose7-phosphate ⇌ D-fructose-6-phosphate + D-Erythrose4-phosphate  (cytosol)
   Genes: KMAKEL_06340

14. beta-D-Glucose 6-phosphate ketol-isomerase, EC 5.3.1.9
   beta-D-Glucose 6-phosphate ⇌ D-fructose-6-phosphate  (cytosol)
   Genes: KMAKEL_10555

15. D-Glyceraldehyde-3-phosphate:NAD+ oxidoreductase(phosphorylating), EC 1.2.1.12
   Phosphate + NAD + Glyceraldehyde3-phosphate ⇌ H+ + NADH + 1,3-Bisphospho-D-glycerate  (cytosol)
   Genes: KMAKEL_15705

16. ATP:3-phospho-D-glycerate 1-phosphotransferase, EC 2.7.2.3
   ATP + 3-Phosphoglycerate ⇌ ADP + 1,3-Bisphospho-D-glycerate  (cytosol)
   Genes: KMAKEL_15710

17. 2-Phospho-D-glycerate 2,3-phosphomutase, EC 5.4.2.12
   2-Phospho-D-glycerate ⇌ 3-Phosphoglycerate  (cytosol)
   Genes: KMAKEL_15750

18. alpha-D-Glucose 6-phosphate ketol-isomerase, EC 5.3.1.9
   D-glucose-6-phosphate ⇌ beta-D-Glucose 6-phosphate  (cytosol)
   Genes: KMAKEL_10555

19. 3-Mercaptolactate:NAD+ oxidoreductase, EC 1.1.1.27
   NAD + 3-Mercaptolactate ⇌ H+ + NADH + Mercaptopyruvate  (cytosol)
   Genes: KMAKEL_20560

20. 3-Phospho-D-erythronate hydro-lyase, EC 4.2.1.11
   3-Phospho-D-erythronate ⇌ H2O + Phosphoenol-4-deoxy-3-tetrulosonate  (cytosol)
   Genes: KMAKEL_01770 or KMAKEL_20325

21. alpha-D-Glucose 6-phosphate ketol-isomerase, EC 5.3.1.9
   6-O-phosphonato-alpha-D-glucopyranose ⇌ 6-O-phosphonato-beta-D-fructofuranose  (cytosol)
   Genes: KMAKEL_10555

Subsystem: Bifidobacterium shunt